One subsystem of MEint2297_SEED_model (joshamilton/Hamilton_acI_2017), a genome-scale metabolic model of an organism or community that the file does not name: 58 reactions and 67 genes.
The model file names no subsystems; reactions are grouped by the subsystem or pathway that their identifiers have in BiGG, VMH, KEGG or MetaCyc, so a group may be only a fragment of its pathway.

1. Dipeptide transport via ABC system (met-ala), EC 3.A.1.5.-
   ATP [cytosol_0] + H2O [cytosol_0] + met-L-ala-L [extracellular_0] → H+ [cytosol_0] + Phosphate [cytosol_0] + ADP [cytosol_0] + met-L-ala-L [cytosol_0]
   Genes: (MEint2297_CDS_2010 or MEint2297_CDS_2252) or (MEint2297_CDS_2255 or MEint2297_CDS_1870 or MEint2297_CDS_2029 or MEint2297_CDS_2007) or (MEint2297_CDS_2027 or MEint2297_CDS_2563)

2. L-Valine-ABC transport, EC 3.6.3.22
   ATP [cytosol_0] + H2O [cytosol_0] + L-Valine [extracellular_0] → H+ [cytosol_0] + Phosphate [cytosol_0] + ADP [cytosol_0] + L-Valine [cytosol_0]
   Genes: (MEint2297_CDS_1709 or MEint2297_CDS_1859) or MEint2297_CDS_1706 or (MEint2297_CDS_2176 or MEint2297_CDS_1708) or (MEint2297_CDS_2177 or MEint2297_CDS_1705) or (MEint2297_CDS_1707 or MEint2297_CDS_2175)

3. Dipeptide transport via ABC system (ala-leu), EC 3.6.3.23, 3.A.1.5.-
   ATP [cytosol_0] + H2O [cytosol_0] + Ala-Leu [extracellular_0] → H+ [cytosol_0] + Phosphate [cytosol_0] + ADP [cytosol_0] + Ala-Leu [cytosol_0]
   Genes: (MEint2297_CDS_2010 or MEint2297_CDS_2252) or (MEint2297_CDS_2255 or MEint2297_CDS_1870 or MEint2297_CDS_2029 or MEint2297_CDS_2007) or (MEint2297_CDS_2027 or MEint2297_CDS_2563)

4. Gly-Cys ABC transporters, EC 3.A.1.5.-
   ATP [cytosol_0] + Gly-Cys [extracellular_0] + H2O [cytosol_0] → Gly-Cys [cytosol_0] + Phosphate [cytosol_0] + ADP [cytosol_0]
   Genes: (MEint2297_CDS_2010 or MEint2297_CDS_2252) or (MEint2297_CDS_2255 or MEint2297_CDS_1870 or MEint2297_CDS_2029 or MEint2297_CDS_2007) or (MEint2297_CDS_2027 or MEint2297_CDS_2563)

5. NAD(P) transhydrogenase, EC 1.6.1.1
   2 H+ [extracellular_0] + NADP [cytosol_0] + NADH [cytosol_0] ⇌ 2 H+ [cytosol_0] + NAD [cytosol_0] + NADPH [cytosol_0]
   Genes: MEint2297_CDS_1680 and (MEint2297_CDS_1682 or MEint2297_CDS_1681)

6. Orthophosphate-ABC transport, EC 3.6.3.27, 3.A.1.7.-, 7.3.2.1
   ATP [cytosol_0] + H2O [cytosol_0] + Phosphate [extracellular_0] ⇌ H+ [cytosol_0] + 2 Phosphate [cytosol_0] + ADP [cytosol_0]
   Genes: MEint2297_CDS_1802 and MEint2297_CDS_1804 and MEint2297_CDS_1803 and MEint2297_CDS_1801

7. cytochrome oxidase bd (menaquinol-8: 2 protons)
   2 H+ [cytosol_0] + 0.5 O2 [cytosol_0] + Menaquinol 8 [cytosol_0] → 2 H+ [extracellular_0] + H2O [cytosol_0] + Menaquinone 8 [cytosol_0]
   Genes: MEint2297_CDS_2076 or MEint2297_CDS_2573

8. Gly-Try ABC transporters, EC 3.A.1.5.-
   ATP [cytosol_0] + H2O [cytosol_0] + Gly-Tyr [extracellular_0] → Phosphate [cytosol_0] + ADP [cytosol_0] + Gly-Tyr [cytosol_0]
   Genes: (MEint2297_CDS_2010 or MEint2297_CDS_2252) or (MEint2297_CDS_2255 or MEint2297_CDS_1870 or MEint2297_CDS_2029 or MEint2297_CDS_2007) or (MEint2297_CDS_2027 or MEint2297_CDS_2563)

9. NADH dehydrogenase (ubiquinone-8 & 3.5 protons), EC 1.6.5.3
   4.5 H+ [cytosol_0] + Ubiquinone-8 [cytosol_0] + NADH [cytosol_0] ⇌ 3.5 H+ [extracellular_0] + Ubiquinol-8 [cytosol_0] + NAD [cytosol_0]
   Genes: MEint2297_CDS_1725 and MEint2297_CDS_1724 and MEint2297_CDS_1726 and MEint2297_CDS_1722 and MEint2297_CDS_1731 and MEint2297_CDS_1728 and MEint2297_CDS_1734 and MEint2297_CDS_1727 and MEint2297_CDS_1723 and MEint2297_CDS_1730 and MEint2297_CDS_1729 and MEint2297_CDS_1733 and MEint2297_CDS_1735 and MEint2297_CDS_1732

10. Spermidine-ABC transport, EC 3.6.3.31
   ATP [cytosol_0] + H2O [cytosol_0] + Spermidine [extracellular_0] → H+ [cytosol_0] + Phosphate [cytosol_0] + Spermidine [cytosol_0] + ADP [cytosol_0]
   Genes: unknown gene and (MEint2297_CDS_2328 or MEint2297_CDS_1522) and (MEint2297_CDS_1521 or MEint2297_CDS_2329) and unknown genes and (MEint2297_CDS_1520 or MEint2297_CDS_2330)

11. sn-Glycerol ABC transport, EC 3.6.3.20, 7.6.2.j
   ATP [cytosol_0] + Glycerol-3-phosphate [extracellular_0] + H2O [cytosol_0] → H+ [cytosol_0] + Glycerol-3-phosphate [cytosol_0] + Phosphate [cytosol_0] + ADP [cytosol_0]
   Genes: MEint2297_CDS_1557 or MEint2297_CDS_2698 or MEint2297_CDS_2205

12. potassium transport out via proton antiport, EC 2.A.37.-.-
   H+ [extracellular_0] + K+ [cytosol_0] ⇌ H+ [cytosol_0] + K+ [extracellular_0]
   Genes: MEint2297_CDS_1622 or MEint2297_CDS_260

13. Dipeptide transport via ABC system (cgly), EC 3.6.3.23, 3.A.1.5.-
   ATP [cytosol_0] + H2O [cytosol_0] + Cys-Gly [extracellular_0] → H+ [cytosol_0] + Phosphate [cytosol_0] + ADP [cytosol_0] + Cys-Gly [cytosol_0]
   Genes: (MEint2297_CDS_2010 or MEint2297_CDS_2252) or (MEint2297_CDS_2255 or MEint2297_CDS_1870 or MEint2297_CDS_2029 or MEint2297_CDS_2007) or (MEint2297_CDS_2027 or MEint2297_CDS_2563)

14. Dipeptide transport via ABC system (ala-glu), EC 3.A.1.5.-
   ATP [cytosol_0] + H2O [cytosol_0] + ala-L-glu-L [extracellular_0] → H+ [cytosol_0] + Phosphate [cytosol_0] + ADP [cytosol_0] + ala-L-glu-L [cytosol_0]
   Genes: (MEint2297_CDS_2010 or MEint2297_CDS_2252) or (MEint2297_CDS_2255 or MEint2297_CDS_1870 or MEint2297_CDS_2029 or MEint2297_CDS_2007) or (MEint2297_CDS_2027 or MEint2297_CDS_2563)

15. Dipeptide transport via ABC system (gly-asp), EC 3.6.3.23
   gly-asp-L [extracellular_0] + ATP [cytosol_0] + H2O [cytosol_0] → H+ [cytosol_0] + gly-asp-L [cytosol_0] + Phosphate [cytosol_0] + ADP [cytosol_0]
   Genes: (MEint2297_CDS_2010 or MEint2297_CDS_2252) or (MEint2297_CDS_2255 or MEint2297_CDS_1870 or MEint2297_CDS_2029 or MEint2297_CDS_2007) or (MEint2297_CDS_2027 or MEint2297_CDS_2563)

16. cytochrome oxidase bo3 (ubiquinol-8: 2.5 protons)
   2.5 H+ [cytosol_0] + Ubiquinol-8 [cytosol_0] + 0.5 O2 [cytosol_0] → 2.5 H+ [extracellular_0] + H2O [cytosol_0] + Ubiquinone-8 [cytosol_0]
   Genes: unknown genes and MEint2297_CDS_2573 and MEint2297_CDS_2076 and unknown gene

17. cytochrome-c oxidase (H+/e- = 2), EC 1.9.3.1
   6 H+ [cytosol_0] + 2 Cytochrome c2+ [cytosol_0] + 0.5 O2 [cytosol_0] ⇌ 4 H+ [extracellular_0] + H2O [cytosol_0] + 2 Cytochrome c3+ [cytosol_0]
   Genes: unknown gene and MEint2297_CDS_2571 and MEint2297_CDS_2079 and MEint2297_CDS_2080

18. Dipeptide transport via ABC system (ala-his), EC 3.6.3.23, 3.A.1.5.-
   ATP [cytosol_0] + H2O [cytosol_0] + Ala-His [extracellular_0] → H+ [cytosol_0] + Phosphate [cytosol_0] + Ala-His [cytosol_0] + ADP [cytosol_0]
   Genes: (MEint2297_CDS_2010 or MEint2297_CDS_2252) or (MEint2297_CDS_2255 or MEint2297_CDS_1870 or MEint2297_CDS_2029 or MEint2297_CDS_2007) or (MEint2297_CDS_2027 or MEint2297_CDS_2563)

19. Gly-Leu ABC transporters, EC 3.A.1.5.-
   ATP [cytosol_0] + Gly-Leu [extracellular_0] + H2O [cytosol_0] → Gly-Leu [cytosol_0] + Phosphate [cytosol_0] + ADP [cytosol_0]
   Genes: (MEint2297_CDS_2010 or MEint2297_CDS_2252) or (MEint2297_CDS_2255 or MEint2297_CDS_1870 or MEint2297_CDS_2029 or MEint2297_CDS_2007) or (MEint2297_CDS_2027 or MEint2297_CDS_2563)

20. Dipeptide transport via ABC system (ala-asp), EC 3.6.3.23, 3.A.1.5.-
   ATP [cytosol_0] + H2O [cytosol_0] + ala-L-asp-L [extracellular_0] → H+ [cytosol_0] + Phosphate [cytosol_0] + ADP [cytosol_0] + ala-L-asp-L [cytosol_0]
   Genes: (MEint2297_CDS_2010 or MEint2297_CDS_2252) or (MEint2297_CDS_2255 or MEint2297_CDS_1870 or MEint2297_CDS_2029 or MEint2297_CDS_2007) or (MEint2297_CDS_2027 or MEint2297_CDS_2563)

21. maltohexaose transport via ABC system
   ATP [cytosol_0] + H2O [cytosol_0] + Maltohexaose [extracellular_0] → H+ [cytosol_0] + Phosphate [cytosol_0] + Maltohexaose [cytosol_0] + ADP [cytosol_0]
   Genes: MEint2297_CDS_2507 or (MEint2297_CDS_2508 or MEint2297_CDS_2443) or MEint2297_CDS_2509

22. Dipeptide transport via ABC system (ala-gln), EC 3.6.3.23, 3.A.1.5.-
   ATP [cytosol_0] + H2O [cytosol_0] + Ala-Gln [extracellular_0] → H+ [cytosol_0] + Phosphate [cytosol_0] + ADP [cytosol_0] + Ala-Gln [cytosol_0]
   Genes: (MEint2297_CDS_2010 or MEint2297_CDS_2252) or (MEint2297_CDS_2255 or MEint2297_CDS_1870 or MEint2297_CDS_2029 or MEint2297_CDS_2007) or (MEint2297_CDS_2027 or MEint2297_CDS_2563)

23. L-Isoleucine-ABC transport, EC 3.6.3.22
   ATP [cytosol_0] + H2O [cytosol_0] + L-Isoleucine [extracellular_0] → H+ [cytosol_0] + Phosphate [cytosol_0] + ADP [cytosol_0] + L-Isoleucine [cytosol_0]
   Genes: (MEint2297_CDS_1709 or MEint2297_CDS_1859) or MEint2297_CDS_1706 or (MEint2297_CDS_2176 or MEint2297_CDS_1708) or (MEint2297_CDS_1707 or MEint2297_CDS_2175) or (MEint2297_CDS_2177 or MEint2297_CDS_1705)

24. Ammonia transport via diffusion
   NH3 [extracellular_0] ⇌ NH3 [cytosol_0]
   Genes: MEint2297_CDS_1604

25. L-Leucine-ABC transport, EC 3.6.3.22
   ATP [cytosol_0] + H2O [cytosol_0] + L-Leucine [extracellular_0] → H+ [cytosol_0] + Phosphate [cytosol_0] + ADP [cytosol_0] + L-Leucine [cytosol_0]
   Genes: (MEint2297_CDS_1709 or MEint2297_CDS_1859) or MEint2297_CDS_1706 or (MEint2297_CDS_2176 or MEint2297_CDS_1708) or (MEint2297_CDS_1707 or MEint2297_CDS_2175) or (MEint2297_CDS_2177 or MEint2297_CDS_1705)

26. Hypoxanthine ion-coupled transport
   HYXN [extracellular_0] + H+ [extracellular_0] ⇌ HYXN [cytosol_0] + H+ [cytosol_0]
   Genes: MEint2297_CDS_1370

27. iron (II) transport via ABC system
   ATP [cytosol_0] + H2O [cytosol_0] + Fe2+ [extracellular_0] → H+ [cytosol_0] + Phosphate [cytosol_0] + Fe2+ [cytosol_0] + ADP [cytosol_0]
   Genes: unknown gene

28. chlorideion transport out via diffusion
   Cl- [extracellular_0] ⇌ Cl- [cytosol_0]
   Genes: unknown gene

29. Biotin ABC transporter
   ATP [cytosol_0] + H2O [cytosol_0] + BIOT [extracellular_0] → H+ [cytosol_0] + Phosphate [cytosol_0] + BIOT [cytosol_0] + ADP [cytosol_0]
   Genes: MEint2297_CDS_1737

30. Dipeptide transport via ABC system (gly-glu)
   ATP [cytosol_0] + H2O [cytosol_0] + gly-glu-L [extracellular_0] → H+ [cytosol_0] + Phosphate [cytosol_0] + gly-glu-L [cytosol_0] + ADP [cytosol_0]
   Genes: (MEint2297_CDS_2010 or MEint2297_CDS_2252) or (MEint2297_CDS_2255 or MEint2297_CDS_1870 or MEint2297_CDS_2029 or MEint2297_CDS_2007) or (MEint2297_CDS_2027 or MEint2297_CDS_2563)

31. Potassium uptake, EC 1.A.1.-.-
   K+ [extracellular_0] ⇌ K+ [cytosol_0]
   Genes: MEint2297_CDS_2488

32. Dipeptide transport via ABC system (gly-gln), EC 3.6.3.23, 3.A.1.5.-
   ATP [cytosol_0] + H2O [cytosol_0] + Gly-Gln [extracellular_0] → H+ [cytosol_0] + Phosphate [cytosol_0] + ADP [cytosol_0] + Gly-Gln [cytosol_0]
   Genes: (MEint2297_CDS_2010 or MEint2297_CDS_2252) or (MEint2297_CDS_2255 or MEint2297_CDS_1870 or MEint2297_CDS_2029 or MEint2297_CDS_2007) or (MEint2297_CDS_2027 or MEint2297_CDS_2563)

33. Dipeptide transport via ABC system (gly-asn), EC 3.A.1.5.-
   gly-asn-L [extracellular_0] + ATP [cytosol_0] + H2O [cytosol_0] → H+ [cytosol_0] + gly-asn-L [cytosol_0] + Phosphate [cytosol_0] + ADP [cytosol_0]
   Genes: (MEint2297_CDS_2010 or MEint2297_CDS_2252) or (MEint2297_CDS_2255 or MEint2297_CDS_1870 or MEint2297_CDS_2029 or MEint2297_CDS_2007) or (MEint2297_CDS_2027 or MEint2297_CDS_2563)

34. cadmium transport out via ABC system, EC 3.6.3.3, 3.6.3.46, 3.A.3.-.-
   ATP [cytosol_0] + H2O [cytosol_0] + Cd2+ [cytosol_0] → H+ [cytosol_0] + Phosphate [cytosol_0] + Cd2+ [extracellular_0] + ADP [cytosol_0]
   Genes: MEint2297_CDS_2633 or MEint2297_CDS_2063

35. Maltotriose transport via ABC system, EC 3.6.3.18
   ATP [cytosol_0] + H2O [cytosol_0] + Amylotriose [extracellular_0] → H+ [cytosol_0] + Phosphate [cytosol_0] + ADP [cytosol_0] + Amylotriose [cytosol_0]
   Genes: (MEint2297_CDS_2508 or MEint2297_CDS_2443) and MEint2297_CDS_2507 and unknown gene and MEint2297_CDS_2509

36. cytosine transport in via proton symport
   Cytosine [extracellular_0] + H+ [extracellular_0] ⇌ Cytosine [cytosol_0] + H+ [cytosol_0]
   Genes: MEint2297_CDS_1946

37. Mercury (Hg+2) ABC transporter
   ATP [cytosol_0] + H2O [cytosol_0] + Hg2+ [cytosol_0] → H+ [cytosol_0] + Phosphate [cytosol_0] + ADP [cytosol_0] + Hg2+ [extracellular_0]
   Genes: MEint2297_CDS_2633 or MEint2297_CDS_2063

38. sulfate transport in via proton symport, EC 2.A.53.-.-
   H+ [extracellular_0] + Sulfate [extracellular_0] ⇌ H+ [cytosol_0] + Sulfate [cytosol_0]
   Genes: unknown gene

39. Dipeptide transport via ABC system (ala-gly), EC 3.6.3.23, 3.A.1.5.-
   ATP [cytosol_0] + H2O [cytosol_0] + L-alanylglycine [extracellular_0] → H+ [cytosol_0] + Phosphate [cytosol_0] + L-alanylglycine [cytosol_0] + ADP [cytosol_0]
   Genes: (MEint2297_CDS_2010 or MEint2297_CDS_2252) or (MEint2297_CDS_2255 or MEint2297_CDS_1870 or MEint2297_CDS_2029 or MEint2297_CDS_2007) or (MEint2297_CDS_2027 or MEint2297_CDS_2563)

40. Thiamine transport in via proton symport
   H+ [extracellular_0] + Thiamin [extracellular_0] ⇌ H+ [cytosol_0] + Thiamin [cytosol_0]
   Genes: MEint2297_CDS_1946

41. Proton sodium antiport
   H+ [cytosol_0] + Na+ [extracellular_0] ⇌ H+ [extracellular_0] + Na+ [cytosol_0]
   Genes: MEint2297_CDS_1947

42. Dipeptide transport via ABC system (gly-met), EC 3.6.3.23, 3.A.1.5.-
   ATP [cytosol_0] + Gly-Met [extracellular_0] + H2O [cytosol_0] → H+ [cytosol_0] + Gly-Met [cytosol_0] + Phosphate [cytosol_0] + ADP [cytosol_0]
   Genes: (MEint2297_CDS_2010 or MEint2297_CDS_2252) or (MEint2297_CDS_2255 or MEint2297_CDS_1870 or MEint2297_CDS_2029 or MEint2297_CDS_2007) or (MEint2297_CDS_2027 or MEint2297_CDS_2563)

43. Uracil ion-coupled transport, EC 2.A.40.-.-
   Uracil [extracellular_0] + H+ [extracellular_0] ⇌ Uracil [cytosol_0] + H+ [cytosol_0]
   Genes: MEint2297_CDS_1941 or MEint2297_CDS_1946

44. Lead (Pb+2) ABC transporter
   ATP [cytosol_0] + H2O [cytosol_0] + Pb [cytosol_0] → H+ [cytosol_0] + Phosphate [cytosol_0] + ADP [cytosol_0] + Pb [extracellular_0]
   Genes: MEint2297_CDS_2633 or MEint2297_CDS_2063

45. Maltose-ABC transport, EC 3.6.3.18, 3.6.3.19, 3.A.1.1.-
   ATP [cytosol_0] + Maltose [extracellular_0] + H2O [cytosol_0] → H+ [cytosol_0] + Maltose [cytosol_0] + Phosphate [cytosol_0] + ADP [cytosol_0]
   Genes: (MEint2297_CDS_2508 or MEint2297_CDS_2443) and MEint2297_CDS_2507 and MEint2297_CDS_2509

46. Gly-Phe ABC transporters, EC 3.A.1.5.-
   Gly-Phe [extracellular_0] + ATP [cytosol_0] + H2O [cytosol_0] → Gly-Phe [cytosol_0] + Phosphate [cytosol_0] + ADP [cytosol_0]
   Genes: (MEint2297_CDS_2010 or MEint2297_CDS_2252) or (MEint2297_CDS_2255 or MEint2297_CDS_1870 or MEint2297_CDS_2029 or MEint2297_CDS_2007) or (MEint2297_CDS_2027 or MEint2297_CDS_2563)

47. Urea transport via facilitate diffusion
   Urea [extracellular_0] ⇌ Urea [cytosol_0]
   Genes: unknown gene

48. Putrescine-ABC transport, EC 3.6.3.31
   Putrescine [extracellular_0] + ATP [cytosol_0] + H2O [cytosol_0] → H+ [cytosol_0] + Putrescine [cytosol_0] + Phosphate [cytosol_0] + ADP [cytosol_0]
   Genes: unknown gene and (MEint2297_CDS_2328 or MEint2297_CDS_1522) and (MEint2297_CDS_1521 or MEint2297_CDS_2329) and unknown genes and (MEint2297_CDS_1520 or MEint2297_CDS_2330)

49. Dipeptide transport via ABC system (ala-thr), EC 3.A.1.5.-
   ATP [cytosol_0] + H2O [cytosol_0] + ala-L-Thr-L [extracellular_0] → H+ [cytosol_0] + Phosphate [cytosol_0] + ala-L-Thr-L [cytosol_0] + ADP [cytosol_0]
   Genes: (MEint2297_CDS_2010 or MEint2297_CDS_2252) or (MEint2297_CDS_2255 or MEint2297_CDS_1870 or MEint2297_CDS_2029 or MEint2297_CDS_2007) or (MEint2297_CDS_2027 or MEint2297_CDS_2563)

50. Dipeptide transport via ABC system (gly-pro-L), EC 3.A.1.5.-
   ATP [cytosol_0] + gly-pro-L [extracellular_0] + H2O [cytosol_0] → H+ [cytosol_0] + gly-pro-L [cytosol_0] + Phosphate [cytosol_0] + ADP [cytosol_0]
   Genes: (MEint2297_CDS_2010 or MEint2297_CDS_2252) or (MEint2297_CDS_2255 or MEint2297_CDS_1870 or MEint2297_CDS_2029 or MEint2297_CDS_2007) or (MEint2297_CDS_2027 or MEint2297_CDS_2563)

51. allantoin transport in via proton symport
   Allantoin [extracellular_0] + H+ [extracellular_0] ⇌ Allantoin [cytosol_0] + H+ [cytosol_0]
   Genes: MEint2297_CDS_1946

52. magnesium transport via ABC system, EC 3.6.3.2, 7.2.2.m
   ATP [cytosol_0] + H2O [cytosol_0] + Mg [extracellular_0] → H+ [cytosol_0] + Phosphate [cytosol_0] + ADP [cytosol_0] + Mg [cytosol_0]
   Genes: unknown gene

53. Fe3+-ABC transport, EC 3.6.3.30, 7.2.2.e
   fe3 [extracellular_0] + ATP [cytosol_0] + H2O [cytosol_0] → fe3 [cytosol_0] + H+ [cytosol_0] + Phosphate [cytosol_0] + ADP [cytosol_0]
   Genes: unknown gene

54. H2Ot5
   H2O [cytosol_0] → H2O [extracellular_0]
   Genes: unknown gene

55. CO2 transport via diffusion
   CO2 [extracellular_0] ⇌ CO2 [cytosol_0]
   Genes: unknown gene

56. O2 transport via diffusion
   O2 [extracellular_0] ⇌ O2 [cytosol_0]
   Genes: unknown gene

57. Copper transport via ABC system
   Cu2+ [extracellular_0] + ATP [cytosol_0] + H2O [cytosol_0] → Cu2+ [cytosol_0] + H+ [cytosol_0] + Phosphate [cytosol_0] + ADP [cytosol_0]
   Genes: MEint2297_CDS_2633 or MEint2297_CDS_2063

58. Copper export via ATPase, EC 3.6.3.-, 3.6.3.4, 3.A.3.-.-
   Cu2+ [cytosol_0] + ATP [cytosol_0] + H2O [cytosol_0] → Cu2+ [extracellular_0] + H+ [cytosol_0] + Phosphate [cytosol_0] + ADP [cytosol_0]
   Genes: MEint2297_CDS_2633 or MEint2297_CDS_2063

Subsystem: Transport